AGORA2 Enterococcus faecium E1576, a genome-scale metabolic model of Enterococcus faecium E1576: subsystems with one or two reactions

Benzoate degradation
- 2-Hydroxymuconate <=> 4-Oxalocrotonate in the cytosol. 4-oxalocrotonate tautomerase (EC 5.3.2.6), encoded by OIA_RS15345.
- 2-Carboxy-2,5-dihydro-5-oxofuran-2-acetate + proton => 5-Oxo-4,5-dihydrofuran-2-acetate + Carbon dioxide in the cytosol. 4-carboxymuconolactone decarboxylase (EC 4.1.1.44), encoded by OIA_RS07670.

Methane metabolism
- D-arabino-6-Phospho-hex-3-ulose <=> D-Fructose 6-phosphate in the cytosol. 6-phospho-3-hexuloisomerase (EC 5.3.1.27), encoded by OIA_RS12000.

Butanoate metabolism
- (S)-2-Acetolactate + proton => (R)-Acetoin + Carbon dioxide in the cytosol. acetolactate decarboxylase (EC 4.1.1.5), encoded by OIA_RS07550.
- (R)-Acetoin + Coenzyme A + Nicotinamide adenine dinucleotide <=> Acetaldehyde + Acetyl-CoA + proton + Nicotinamide adenine dinucleotide - reduced in the cytosol. acetoin dehydrogenase complex (EC 2.3.1.190), no gene assigned.

Fatty acid oxidation
- acyl carrier protein + Acetyl-CoA <=> Acetyl-ACP + Coenzyme A in the cytosol. Acetyl Coenzyme A Acp Transacylase (EC 2.3.1.38), encoded by OIA_RS15455 and OIA_RS15435.
- acyl carrier protein + Malonyl-CoA <=> Coenzyme A + Malonyl-[acyl-carrier protein] in the cytosol. Malonyl Coenzyme A-Acp Transacylase (EC 2.3.1.85), encoded by OIA_RS11155 or OIA_RS15445.

Phosphonate and phosphinate metabolism
- (2-Aminoethyl)phosphonate + Pyruvate => L-alanine + Phosphonoacetaldehyde in the cytosol. 2 aminoethylphosphonate pyruvate transaminase (EC 2.6.1.37), encoded by OIA_RS07855.

Ascorbate and aldarate metabolism
- L-ascorbate-6-phosphate + Water => 3-keto-L-gulonate-6-phosphate + proton in the cytosol. L-ascorbate 6-phosphate lactonase (EC 3.1.1.-), encoded by OIA_RS11930.

Biotin metabolism
- Holocarboxylase (biotin covalent bound to Lys residue of apoC) + ATP + Bicarbonate => ADP + Carboxybiotin-carboxyl-carrier protein + proton + hydrogenphosphate in the cytosol. biotin-carboxyl-carrier-protein:carbon-dioxide ligase (ADP-forming), encoded by unknown gene and OIA_RS17200 and OIA_RS15420 and OIA_RS15430.

Heme synthesis
- Coproporphyrinogen III + 2 proton + O2 => 2 Carbon dioxide + 2 Water + Protoporphyrinogen IX in the cytosol. Coproporphyrinogen Oxidase (O2 Required) (EC 1.3.3.3), encoded by OIA_RS08030.

Nucleotide sugar metabolism
- dTTP + D-Glucose 1-phosphate + proton => dTDP-glucose(2-) + Diphosphate in the cytosol. Glucose-1-Phosphate Thymidylyltransferase (EC 2.7.7.24), encoded by OIA_RS15740.
- dTDP-glucose(2-) => dTDP-4-dehydro-6-deoxy-alpha-D-glucose(2-) + Water in the cytosol. DTDPglucose 4, 6-Dehydratase (EC 4.2.1.46), encoded by OIA_RS15670 or OIA_RS15730.

Urea cycle
- L-Glutamate 5-semialdehyde => 1-Pyrroline-5-carboxylate + Water + proton in the cytosol. L-Glutamate 5-Semialdehyde Dehydratase (Spontaneous), no gene assigned.
- Carbamoyl phosphate + Ornithine <=> L-citrulline + proton + hydrogenphosphate in the cytosol. ornithine carbamoyltransferase (EC 2.1.3.3), encoded by 1138899.3.429_21.peg.

Heparan sulfate degradation
- Water + Lactulose => D-Fructose + D-Galactose in the cytosol. B-galactosidase (Lactulose), encoded by 1138899.3.523_13.peg or 1138899.3.524_14.peg.

tRNA Charging
- ATP + L-glutamate + tRNA (Glu) => AMP + L-Glutamyl-tRNA(Glu) + Diphosphate in the cytosol. Glutamyl-tRNA synthetase (EC 6.1.1.17), encoded by OIA_RS16900.

Miscellaneous
- Carbon dioxide + Water <=> proton + Bicarbonate in the cytosol. Carboxylic Acid Dissociation (EC 4.2.1.1), no gene assigned.

Selenoamino acid metabolism
- Water + selenomethionine <=> 2-Oxobutanoate + Methaneselenol + Ammonium in the cytosol. Cystathionine Gamma-Lyase (EC 4.4.1.1), encoded by 1138899.3.2408.peg.

Biosynthesis of siderophore group nonribosomal peptides
- Water + Isochorismate => 2,3-Dihydro-2,3-dihydroxybenzoate + Pyruvate in the cytosol. isochorismatase (EC 3.3.2.1), encoded by OIA_RS17710 or OIA_RS08730.

Others
- Malonate + proton => Acetate + Carbon dioxide in the cytosol. Malonate decarboxylase (EC 4.1.1.89), encoded by unknown genes and OIA_RS11160 and OIA_RS11170 and OIA_RS11175 and unknown gene and OIA_RS11165.
- Water + Peptide-L-methionine + Oxidized thioredoxin <=> Peptide-L-methionine (R)-S-oxide + Reduced thioredoxin in the cytosol. Peptide-methionine thioredoxin-disulfide S-oxidoreductase, encoded by OIA_RS10385.

Aminophosphonate metabolism
- Water + Phosphonoacetaldehyde => Acetaldehyde + hydrogenphosphate in the cytosol. phosphonoacetaldehyde hydrolase (EC 3.11.1.1), encoded by OIA_RS07850.

Oxidative phosphorylation
- Water + Diphosphate => proton + 2 hydrogenphosphate in the cytosol. Inorganic Diphosphatase (EC 3.6.1.1), encoded by OIA_RS12690.

Lipoate metabolism
- ATP + Lipoate <=> lipoyl-AMP(1-) + Diphosphate in the cytosol. RE1944 (EC 2.3.1.65), encoded by OIA_RS16095.

Lipopolysaccharide biosynthesis
- dTDP-4-dehydro-6-deoxy-L-mannose(2-) + proton + Nicotinamide adenine dinucleotide phosphate - reduced <=> dTDP-L-rhamnose + Nicotinamide adenine dinucleotide phosphate in the cytosol. dTDP-4-dehydrorhamnose reductase, reversible (EC 1.1.1.133), encoded by OIA_RS15725.

Sulfur metabolism
- proton + Nicotinamide adenine dinucleotide phosphate - reduced + Oxidized thioredoxin <=> Nicotinamide adenine dinucleotide phosphate + Reduced thioredoxin in the cytosol. Thioredoxin reductase (EC 1.8.1.9), encoded by OIA_RS06995 or OIA_RS15215.

Unassigned
- ATP + D-glycerate => 3-Phospho-D-glycerate + ADP + proton in the cytosol. ATP:(R)-Glycerate 3-Phosphotransferase Ec:2.7.1.31, encoded by OIA_RS08370 or OIA_RS17125 or OIA_RS12075 or OIA_RS06025.